KBase model GCF_000017245.1: D-Glutamine and D-glutamate metabolism
Organism: Actinobacillus succinogenes 130Z
3 reactions and 3 genes.
The model file names no subsystems; reactions are grouped by the subsystem or pathway that their identifiers have in BiGG, VMH, KEGG or MetaCyc, so a group may be only a fragment of its pathway.

- ATP + L-Alanine + UDP-MurNAc → ADP + Phosphate + H+ + UDP-N-acetylmuramoyl-L-alanine in the cytosol. UDP-N-acetylmuramate:L-alanine ligase (ADP-forming) (EC 6.3.2.8), encoded by ASUC_RS10000.
- ATP + D-Glutamate + UDP-N-acetylmuramoyl-L-alanine → ADP + Phosphate + H+ + UDP-N-acetylmuramoyl-L-alanyl-D-glutamate in the cytosol. UDP-N-acetylmuramoyl-L-alanine:D-glutamate ligase(ADP-forming) (EC 6.3.2.9), encoded by ASUC_RS10015.
- L-Glutamate ⇌ D-Glutamate in the cytosol. glutamate racemase (EC 5.1.1.3), encoded by ASUC_RS04415.